One subsystem of Path2Models BMID000000141313, a genome-scale metabolic model of Xanthomonas oryzae pv. oryzae (strain MAFF 311018): 42 reactions and 59 genes.
The model assigns no subsystems; reactions are grouped by the KEGG pathway of their KEGG reaction, so a group may be only a fragment of its pathway. Arrows are two-way because the pipeline did not curate directions.

- CoA + acetoacetyl-CoA(4-) <-> 2 acetyl-CoA(4-) in the intracellular. Acetyl-CoA:acetyl-CoA C-acetyltransferase (EC 2.3.1.16, 2.3.1.9), encoded by XOO_1778 or XOO_3858. KEGG R00238.
- dihydrolipoylprotein + acetyl-CoA(4-) <-> CoA + [Dihydrolipoyllysine-residue acetyltransferase] S-acetyldihydrolipoyllysine in the intracellular. acetyl-CoA:enzyme N6-(dihydrolipoyl)lysine S-acetyltransferase (EC 2.3.1.12), encoded by XOO_0036 or XOO_0656 or XOO_0658 or XOO_1923 or XOO_3852 or XOO_3853 or XOO_3855 or XOO_4010. KEGG R02569.
- H(+) + [Dihydrolipoyllysine-residue acetyltransferase] S-acetyldihydrolipoyllysine + Thiamine diphosphate <-> 2-Hydroxyethyl-ThPP + Enzyme N6-(lipoyl)lysine in the intracellular. R03270 (EC 1.2.4.1), encoded by XOO_3852 or XOO_3853 or XOO_3855 or XOO_4010 or XOO_0036 or XOO_0656 or XOO_0658 or XOO_1923. KEGG R03270.
- H(+) + H(+) + pyruvate + Thiamine diphosphate <-> CO(2) + 2-Hydroxyethyl-ThPP in the intracellular. pyruvate:thiamin diphosphate acetaldehydetransferase (decarboxylating) (EC 1.2.4.1, 2.2.1.6, 4.1.1.1), encoded by XOO_3852 or XOO_3853 or XOO_3855 or XOO_4010 or XOO_0863 or XOO_0864 or XOO_0036 or XOO_0656 or XOO_0658 or XOO_1923 or MetaCyc_GIX9_3909_MONOMER or MetaCyc_GIX9_4028_MONOMER or MetaCyc_GIX9_4069_MONOMER. KEGG R00014.
- H(+) + oxaloacetate + phosphate <-> CO(2) + H2O + phosphoenolpyruvate in the intracellular. phosphate:oxaloacetate carboxy-lyase (adding phosphate;phosphoenolpyruvate-forming) (EC 4.1.1.31), encoded by XOO_3578. KEGG R00345.
- CO(2) + pyruvate + NADPH <-> NADP(+) + (S)-malate in the intracellular. (S)-Malate:NADP+ oxidoreductase(oxaloacetate-decarboxylating) (EC 1.1.1.38, 1.1.1.39, 1.1.1.40, 4.1.1.3), encoded by XOO_1015 or MetaCyc_GIX9_1039_MONOMER. KEGG R00216.
- H2O + fumarate(2-) <-> (S)-malate in the intracellular. (S)-malate hydro-lyase (fumarate-forming) (EC 4.2.1.2), encoded by XOO_1937 or XOO_2216 or MetaCyc_GIX9_2249_MONOMER or MetaCyc_GIX9_1963_MONOMER. KEGG R01082.
- H(+) + NADH(2-) + oxaloacetate <-> NAD(+) + (S)-malate in the intracellular. (S)-malate:NAD+ oxidoreductase (EC 1.1.1.299, 1.1.1.37, 1.1.1.38), encoded by XOO_0886 or MetaCyc_GIX9_900_MONOMER. KEGG R00342.
- NAD(+) + (S)-malate <-> NADH(2-) + CO(2) + pyruvate in the intracellular. (S)-malate:NAD+ oxidoreductase (decarboxylating) (EC 1.1.1.38, 1.1.1.39, 1.1.1.40, 4.1.1.3), encoded by XOO_1015 or MetaCyc_GIX9_1039_MONOMER. KEGG R00214.
- H2O + pyruvate + Ubiquinone <-> CO(2) + acetate + Ubiquinol in the intracellular. pyruvate:ubiquinone oxidoreductase (EC 1.2.5.1), encoded by XOO_3969. KEGG R03145.
- H2O + acetaldehyde + NAD(+) <-> 2 H(+) + NADH(2-) + acetate in the intracellular. Acetaldehyde:NAD+ oxidoreductase (EC 1.17.1.4, 1.2.1.18, 1.2.1.19, 1.2.1.21, 1.2.1.22, 1.2.1.24, 1.2.1.28, 1.2.1.3, 1.2.1.31, 1.2.1.32, 1.2.1.36, 1.2.1.39, 1.2.1.41, 1.2.1.46, 1.2.1.47, 1.2.1.48, 1.2.1.5, 1.2.1.69, 1.2.1.8, 1.5.1.12), encoded by XOO_2105 or XOO_3521 or MetaCyc_GIX9_2133_MONOMER or MetaCyc_GIX9_3578_MONOMER. KEGG R00710.
- H(+) + acetate + ATP <-> diphosphate(3-) + acetyl AMP in the intracellular. ATP:acetate adenylyltransferase (EC 6.2.1.1), encoded by XOO_4280. KEGG R00316.
- H(+) + AMP + acetyl-CoA(4-) <-> CoA + acetyl AMP in the intracellular. acetyl adenylate:CoA acetyltransferase (EC 6.2.1.1), encoded by XOO_4280. KEGG R00236.
- H2O + NADP(+) + acetaldehyde <-> 2 H(+) + acetate + NADPH in the intracellular. Acetaldehyde:NADP+ oxidoreductase (EC 1.2.1.3, 1.2.1.4, 1.2.1.5), encoded by XOO_2105 or XOO_3521. KEGG R00711.
- H2O + acetyl phosphate(2-) <-> H(+) + acetate + phosphate in the intracellular. Acetyl phosphate phosphohydrolase (EC 3.6.1.7), encoded by XOO_3415. KEGG R00317.
- CoA + acetate + ATP <-> acetyl-CoA(4-) + ADP + phosphate in the intracellular. Acetate:CoA ligase (ADP-forming) (EC 6.2.1.13), encoded by XOO_4280. KEGG R00229.
- H2O + acetyl-CoA(4-) + 3-methyl-2-oxobutanoate <-> H(+) + CoA + (2S)-2-isopropylmalate(2-) in the intracellular. acetyl-CoA:3-methyl-2-oxobutanoate C-acetyltransferase (thioester-hydrolysing, carboxymethyl-forming) (EC 2.3.3.13, 4.1.3.12), encoded by XOO_0861 or MetaCyc_GIX9_875_MONOMER. KEGG R01213.
- H(+) + malonyl-CoA(5-) + ADP + phosphate <-> acetyl-CoA(4-) + ATP + bicarbonate in the intracellular. Acetyl-CoA:carbon-dioxide ligase (ADP-forming) (EC 6.4.1.2), encoded by XOO_0520 or XOO_0522 or XOO_1851 or XOO_3078. KEGG R00742.
- pyruvate + ATP + bicarbonate <-> H(+) + oxaloacetate + ADP + phosphate in the intracellular. Pyruvate:carbon-dioxide ligase (ADP-forming) (EC 6.4.1.1), encoded by MetaCyc_GIX9_532_MONOMER. KEGG R00344.
- pyruvate + (S)-malate <-> (S)-lactate + oxaloacetate in the intracellular. (S)-Lactate:oxaloacetate oxidoreductase (EC 1.1.99.7), encoded by XOO_0022. KEGG R01447.
- 2 H(+) + pyruvate + 2 ferrocytochrome c <-> (S)-lactate + 2 ferricytochrome c in the intracellular. (S)-Lactate:ferricytochrome-c 2-oxidoreductase (EC 1.1.2.3), encoded by XOO_0022. KEGG R00196.
- H(+) + NADH(2-) + pyruvate <-> (S)-lactate + NAD(+) in the intracellular. (S)-Lactate:NAD+ oxidoreductase (EC 1.1.1.27), encoded by XOO_0022. KEGG R00703.
- H2O + (S)-lactaldehyde + NAD(+) <-> 2 H(+) + NADH(2-) + (S)-lactate in the intracellular. (S)-lactaldehyde:NAD+ oxidoreductase (EC 1.2.1.-, 1.2.1.21, 1.2.1.22), encoded by MetaCyc_GIX9_2655_MONOMER. KEGG R01446.
- H(+) + NADH(2-) + Enzyme N6-(lipoyl)lysine <-> dihydrolipoylprotein + NAD(+) in the intracellular. enzyme N6-(dihydrolipoyl)lysine:NAD+ oxidoreductase (EC 1.8.1.4), encoded by XOO_0658 or XOO_1923 or XOO_1924 or XOO_1925 or XOO_0036 or XOO_0656 or XOO_3852 or XOO_3853 or XOO_3855 or XOO_4010. KEGG R07618.
- H(+) + NADH(2-) + pyruvate <-> (R)-lactate + NAD(+) in the intracellular. (R)-Lactate:NAD+ oxidoreductase (EC 1.1.1.28), encoded by XOO_3619 or MetaCyc_GIX9_3676_MONOMER. KEGG R00704.
- H(+) + (R)-lactate + glutathione <-> (R)-S-lactoylglutathionate(1-) + H2O in the intracellular. (R)-S-Lactoylglutathione hydrolase (EC 3.1.2.6), encoded by XOO_0938 or MetaCyc_GIX9_960_MONOMER. KEGG R01736.
- methylglyoxal + glutathione <-> (R)-S-lactoylglutathionate(1-) in the intracellular. (R)-S-Lactoylglutathione methylglyoxal-lyase (isomerizing) (EC 4.4.1.5), encoded by XOO_0684 or MetaCyc_GIX9_697_MONOMER. KEGG R02530.
- H(+) + NADH(2-) + acetyl-CoA(4-) <-> CoA + acetaldehyde + NAD(+) in the intracellular. acetaldehyde:NAD+ oxidoreductase (CoA-acetylating) (EC 1.2.1.10), encoded by MetaCyc_GIX9_2133_MONOMER or MetaCyc_GIX9_3578_MONOMER. KEGG R00228.
- CO(2) + ADP + phosphoenolpyruvate <-> ATP + oxaloacetate in the intracellular. ATP:oxaloacetate carboxy-lyase (transphosphorylating;phosphoenolpyruvate-forming) (EC 4.1.1.49), encoded by XOO_3578. KEGG R00341.
- H(+) + oxaloacetate + GTP <-> CO(2) + GDP(2-) + phosphoenolpyruvate in the intracellular. GTP:oxaloacetate carboxy-lyase (adding GTP;phosphoenolpyruvate-forming) (EC 4.1.1.32), encoded by XOO_3578. KEGG R00431.
- H(+) + CO(2) + reduced ferredoxin + acetyl-CoA(4-) <-> CoA + oxidized ferredoxin + pyruvate in the intracellular. pyruvate:ferredoxin 2-oxidoreductase (CoA-acetylating) (EC 1.2.7.-, 1.2.7.1), encoded by XOO_0036 or XOO_0656 or XOO_0658 or XOO_1923 or XOO_3852 or XOO_3853 or XOO_3855 or XOO_4010. KEGG R01196.
- pyruvate + ATP <-> H(+) + ADP + phosphoenolpyruvate in the intracellular. ATP:pyruvate 2-O-phosphotransferase (EC 2.7.1.40), encoded by XOO_3213 or XOO_2393 or XOO_2079 or MetaCyc_GIX9_3265_MONOMER. KEGG R00200.
- H2O + pyruvate + ATP <-> 2 H(+) + AMP + phosphoenolpyruvate + phosphate in the intracellular. ATP:pyruvate,water phosphotransferase (EC 2.7.9.2), encoded by XOO_2079 or XOO_3213 or MetaCyc_GIX9_2107_MONOMER. KEGG R00199.
- pyruvate + ribonucleoside triphosphate <-> ribonucleoside diphosphate + phosphoenolpyruvate in the intracellular. NTP:pyruvate O2-phosphotransferase (EC 2.7.1.40), encoded by XOO_3213 or XOO_2079. KEGG R02320.
- H(+) + CO(2) + phosphoenolpyruvate + IDP <-> ITP(3-) + oxaloacetate in the intracellular. ITP:oxaloacetate carboxy-lyase (adding ITP; phosphoenolpyruvate-forming) (EC 4.1.1.32, 4.1.1.49), encoded by XOO_3578. KEGG R00726.
- H(+) + oxaloacetate + NADPH <-> NADP(+) + (S)-malate in the intracellular. (S)-malate:NADP+ oxidoreductase (EC 1.1.1.299, 1.1.1.82), encoded by XOO_0886. KEGG R00343.
- H2O + acetyl-CoA(4-) + glyoxylate <-> H(+) + CoA + (S)-malate in the intracellular. acetyl-CoA:glyoxylate C-acetyltransferase (thioester-hydrolysing, carboxymethyl-forming) (EC 2.3.3.9, 4.1.3.2), no gene assigned. KEGG R00472.
- H(+) + oxaloacetate <-> CO(2) + pyruvate in the intracellular. oxaloacetate carboxy-lyase (pyruvate-forming) (EC 1.1.1.38, 1.1.1.40, 4.1.1.-, 4.1.1.3), encoded by MetaCyc_GIX9_4360_MONOMER. KEGG R00217, R00219.
- CoA + pyruvate <-> acetyl-CoA(4-) + formate in the intracellular. Acetyl-CoA:formate C-acetyltransferase (EC 1.97.1.4, 2.3.1.54), encoded by XOO_0036 or XOO_0656 or XOO_0658 or XOO_1923 or XOO_3852 or XOO_3853 or XOO_3855 or XOO_4010. KEGG R00212.
- CoA + acetyl phosphate(2-) <-> acetyl-CoA(4-) + phosphate in the intracellular. acetyl-CoA:phosphate acetyltransferase (EC 2.3.1.8), encoded by MetaCyc_GIX9_1039_MONOMER. KEGG R00230.
- acetyl phosphate(2-) + ADP <-> acetate + ATP in the intracellular. ATP:acetate phosphotransferase (EC 2.7.2.1, 2.7.2.15), encoded by MetaCyc_GIX9_3377_MONOMER. KEGG R00315.
- succinate(2-) + Ubiquinone <-> Ubiquinol + fumarate(2-) in the intracellular. Succinate:ubiquinone oxidoreductase (EC 1.3.5.1), encoded by XOO_2185 or XOO_2186 or XOO_2187 or XOO_2188. KEGG R02164.

Subsystem: Pyruvate metabolism